Inorganic Ion Transport and Metabolism in Klebsiella pneumoniae subsp. pneumoniae MGH 78578
Subsystem of Published model iYL1228, a genome-scale metabolic model of Klebsiella pneumoniae subsp. pneumoniae MGH 78578. It holds 69 reactions and 64 genes.
The model file names no subsystems; reactions are grouped by the subsystem or pathway that their identifiers have in BiGG, VMH, KEGG or MetaCyc, so a group may be only a fragment of its pathway.

- silver [cytoplasm] + H+ [extracellular] → silver [extracellular] + H+ [cytoplasm]. silver transport out via proton antiport, encoded by KPN_04738 and KPN_04736 and KPN_04737 and KPN_04739.
- Calcium [cytoplasm] + H+ [periplasm] → Calcium [periplasm] + H+ [cytoplasm]. calcium (Ca+2) transport out via proton antiport (periplasm), encoded by KPN_02229.
- Calcium [cytoplasm] + Sodium [periplasm] ⇌ Calcium [periplasm] + Sodium [cytoplasm]. calcium / sodium antiporter (1:1), encoded by KPN_03606.
- 2 Chloride [periplasm] + H+ [cytoplasm] → 2 Chloride [cytoplasm] + H+ [periplasm]. chloride transport out via proton antiport (2:1) (periplasm), encoded by KPN_00170 or KPN_01576.
- ATP [cytoplasm] + Cu+ [cytoplasm] + H2O [cytoplasm] → ADP [cytoplasm] + Cu+ [periplasm] + H+ [cytoplasm] + Phosphate [cytoplasm]. Copper (Cu +1) ABC transporter (periplasm) (EC 3.6.3.54), encoded by KPN_00464.
- 4 Cu+ + 4 H+ + O2 → 4 Cu2+ + 2 H2O in the periplasm. Cuprous Oxidase (Cu+1) (EC 1.16.3), encoded by KPN_00131.
- Cu2+ [periplasm] → Cu2+ [cytoplasm]. copper transport in via permease (no H+), encoded by KPN_03453.
- ATP [cytoplasm] + Cu2+ [cytoplasm] + H2O [cytoplasm] → ADP [cytoplasm] + Cu2+ [periplasm] + H+ [cytoplasm] + Phosphate [cytoplasm]. Copper (Cu+2) ABC transporter (periplasm) (EC 3.6.3, 3.6.3.4), encoded by KPN_03835.
- Hydrogen cyanide + Thiosulfate → H+ + Sulfite + Thiocyanate in the periplasm. Cyanide sulfurtransferase (periplasmic) (EC 2.8.1.1), encoded by KPN_01213.
- Reduced FMN + Isethionic acid + O2 → FMN + Glycolaldehyde + H2O + H+ + Sulfite in the cytoplasm. FMNH2-dependent monooxygenase (EC 1.14.14.5), encoded by KPN_00971.
- Reduced FMN + methanesulfonate + O2 → Formaldehyde + FMN + H2O + H+ + Sulfite in the cytoplasm. FMNH2-dependent monooxygenase (methanesulfonate) (EC 1.14.14.34, 1.14.14.5, 1.14.14.), encoded by KPN_00971.
- ethanesulfonate + Reduced FMN + O2 → Acetaldehyde + FMN + H2O + H+ + Sulfite in the cytoplasm. FMNH2-dependent monooxygenase (ethanesulfonate), encoded by KPN_00971.
- butanesulfonate + Reduced FMN + O2 → Butanal + FMN + H2O + H+ + Sulfite in the cytoplasm. FMNH2-dependent monooxygenase (butanesulfonate) (EC 1.14.14.5), encoded by KPN_00971.
- Reduced FMN + O2 + sulfoacetate → FMN + Glyoxylate + H2O + H+ + Sulfite in the cytoplasm. FMNH2-dependent monooxygenase (sulfoacetate), encoded by KPN_00971.
- ATP [cytoplasm] + ferric 2,3-dihydroxybenzoylserine [periplasm] + H2O [cytoplasm] → ADP [cytoplasm] + ferric 2,3-dihydroxybenzoylserine [cytoplasm] + H+ [cytoplasm] + Phosphate [cytoplasm]. ferric 2,3-dihydroxybenzoylserine transport via ABC system (periplasm), encoded by KPN_00606 and KPN_00607 and KPN_00608 and KPN_00610.
- ATP [cytoplasm] + Fe(III)hydroxamate [periplasm] + H2O [cytoplasm] → ADP [cytoplasm] + Fe(III)hydroxamate [cytoplasm] + H+ [cytoplasm] + Phosphate [cytoplasm]. ferric-dicitrate transport via ABC system (periplasm), encoded by KPN_00166 and KPN_00167 and KPN_00168.
- ATP [cytoplasm] + Ferrichrome [periplasm] + H2O [cytoplasm] → ADP [cytoplasm] + Ferrichrome [cytoplasm] + H+ [cytoplasm] + Phosphate [cytoplasm]. ferrichrome transport via ABC system (periplasm) (EC 3.6.3.34), encoded by KPN_00166 and KPN_00167 and KPN_00168.
- 2 Ferrichrome + Reduced riboflavin → 2 Fe2+ + 2 Ferrichrome minus Fe(III) + 2 H+ + Riboflavin in the cytoplasm. Ferrichrome reductase, no gene assigned.
- Fe2+ [cytoplasm] + H+ [periplasm] → Fe2+ [periplasm] + H+ [cytoplasm]. iron (Fe+2) transport out via proton antiport (periplasm), encoded by KPN_04222.
- ATP [cytoplasm] + Fe2+ [periplasm] + H2O [cytoplasm] → ADP [cytoplasm] + Fe2+ [cytoplasm] + H+ [cytoplasm] + Phosphate [cytoplasm]. iron (II) transport via ABC system (periplasm), encoded by KPN_03779.
- Fe2+ [periplasm] + H+ [periplasm] → Fe2+ [cytoplasm] + H+ [cytoplasm]. iron (II) transport in via proton symport (periplasm), encoded by KPN_02743.
- Fe2+ [periplasm] → Fe2+ [cytoplasm]. iron (+2) transport in via permease (no H+), encoded by KPN_03453.
- 4 Fe2+ + 4 H+ + O2 → 4 Fe3+ + 2 H2O in the periplasm. ferroxidase (EC 1.16.3.1), encoded by KPN_00131.
- ATP [cytoplasm] + Fe3+ [periplasm] + H2O [cytoplasm] → ADP [cytoplasm] + Fe3+ [cytoplasm] + H+ [cytoplasm] + Phosphate [cytoplasm]. iron (III) transport via ABC system (periplasm to cytoplasm) (EC 3.6.3.30), no gene assigned.
- ATP [cytoplasm] + Fe-enterobactin [periplasm] + H2O [cytoplasm] → ADP [cytoplasm] + Fe-enterobactin [cytoplasm] + H+ [cytoplasm] + Phosphate [cytoplasm]. Fe-enterobactin transport via ABC system (periplasm) (EC 3.6.3.34), encoded by KPN_00606 and KPN_00607 and KPN_00610 and KPN_00608.
- Fe-enterobactin + 3 H2O → 3 2,3-dihydroxybenzoylserine + Fe3+ + 3 H+ in the cytoplasm. Enterochelin Esterase (Fe containing), encoded by KPN_00603.
- 2 Fe-enterobactin + Reduced riboflavin → 2 Enterochelin + 2 Fe2+ + 2 H+ + Riboflavin in the cytoplasm. Fe-enterobactin reduction (Fe(III)-unloading), no gene assigned.
- Enterochelin + 3 H2O → 3 2,3-dihydroxybenzoylserine + 3 H+ in the cytoplasm. Enterochelin Esterase (EC 3.1.1), encoded by KPN_00603.
- ATP [cytoplasm] + ferroxamine [periplasm] + H2O [cytoplasm] → ADP [cytoplasm] + ferroxamine [cytoplasm] + H+ [cytoplasm] + Phosphate [cytoplasm]. ferroxamine transport via ABC system (periplasm), encoded by KPN_00166 and KPN_00167 and KPN_00168.
- ATP [cytoplasm] + H2O [cytoplasm] + Hg2+ [cytoplasm] → ADP [cytoplasm] + H+ [cytoplasm] + Hg2+ [periplasm] + Phosphate [cytoplasm]. Mercury (Hg+2) ABC transporter (periplasm), encoded by KPN_03835.
- H+ [periplasm] + Hg2+ [cytoplasm] → H+ [cytoplasm] + Hg2+ [periplasm]. mercury (Hg+2) transport out via proton antiport (periplasm), encoded by KPN_04222.
- 2 H+ [cytoplasm] + magnesium [periplasm] ⇌ 2 H+ [periplasm] + magnesium [cytoplasm]. magnesium (Mg+2) transport in/out via proton antiport (periplasm), no gene assigned.
- magnesium [periplasm] → magnesium [cytoplasm]. magnesium (+2) transport in via diffusion, encoded by KPN_04313.
- ATP [cytoplasm] + H2O [cytoplasm] + magnesium [periplasm] → ADP [cytoplasm] + H+ [cytoplasm] + magnesium [cytoplasm] + Phosphate [cytoplasm]. Magnesium (Mg+2) ABC transporter (ubtake, periplasm) (EC 3.6.3.2), encoded by KPN_04654.
- ATP [cytoplasm] + H2O [cytoplasm] + Molybdate [periplasm] → ADP [cytoplasm] + H+ [cytoplasm] + Molybdate [cytoplasm] + Phosphate [cytoplasm]. molybdate transport via ABC system (periplasm) (EC 3.6.3.29), encoded by (KPN_02770 and KPN_02771 and KPN_02773 and KPN_02772) or (KPN_02770 and KPN_02771 and KPN_04008 and KPN_02772) or (KPN_00778 and KPN_00779 and KPN_00777).
- Nitrous oxide [periplasm] ⇌ Nitrous oxide [cytoplasm]. nitrious oxide transport (diffusion), encoded by KPN_SPONT.
- 3 H+ [periplasm] + 2 Sodium [cytoplasm] → 3 H+ [cytoplasm] + 2 Sodium [periplasm]. sodium proton antiporter (H:NA is 1.5) (periplasm), encoded by KPN_02312.
- 2 H+ [periplasm] + Sodium [cytoplasm] → 2 H+ [cytoplasm] + Sodium [periplasm]. sodium proton antiporter (H:NA is 2) (periplasm), encoded by KPN_00016.
- H+ [periplasm] + Sodium [cytoplasm] → H+ [cytoplasm] + Sodium [periplasm]. sodium transport out via proton antiport (cytoplasm to periplasm), encoded by KPN_00874 or KPN_02229.
- Ammonium [periplasm] ⇌ Ammonium [cytoplasm]. ammonia reversible transport (periplasm), encoded by KPN_00414.
- Nitric oxide [periplasm] ⇌ Nitric oxide [cytoplasm]. NO transport (diffusion), encoded by KPN_SPONT.
- O2 [periplasm] ⇌ O2 [cytoplasm]. o2 transport via diffusion (periplasm), encoded by KPN_SPONT.
- H+ [periplasm] + Phosphate [periplasm] ⇌ H+ [cytoplasm] + Phosphate [cytoplasm]. phosphate reversible transport via symport (periplasm), encoded by KPN_03858.
- ATP [cytoplasm] + H2O [cytoplasm] + Phosphate [periplasm] → ADP [cytoplasm] + H+ [cytoplasm] + 2 Phosphate [cytoplasm]. phosphate transport via ABC system (uptake, periplasm) (EC 3.6.3.27), encoded by KPN_04131 and KPN_04130 and KPN_04133 and KPN_04132.
- sulfur dioxide [periplasm] ⇌ sulfur dioxide [cytoplasm]. SO2 transport via diffusion (periplasm), encoded by KPN_SPONT.
- ATP [cytoplasm] + H2O [cytoplasm] + Sulfate [periplasm] → ADP [cytoplasm] + H+ [cytoplasm] + Phosphate [cytoplasm] + Sulfate [cytoplasm]. sulfate transport via ABC system (periplasm) (EC 3.6.3.25), encoded by (KPN_00778 and KPN_00779 and KPN_00777) or (KPN_02770 and KPN_02771 and KPN_04008 and KPN_02772) or (KPN_02770 and KPN_02771 and KPN_02773 and KPN_02772).
- ATP [cytoplasm] + H2O [cytoplasm] + Thiosulfate [periplasm] → ADP [cytoplasm] + H+ [cytoplasm] + Phosphate [cytoplasm] + Thiosulfate [cytoplasm]. thiosulfate transport via ABC system (periplasm) (EC 3.6.3.25), encoded by (KPN_02770 and KPN_02771 and KPN_02773 and KPN_02772) or (KPN_02770 and KPN_02771 and KPN_04008 and KPN_02772).
- ATP [cytoplasm] + H2O [cytoplasm] + tungstate [periplasm] → ADP [cytoplasm] + H+ [cytoplasm] + Phosphate [cytoplasm] + tungstate [cytoplasm]. tungstate transport via ABC system (periplasm) (EC 3.6.3.55), encoded by KPN_00778 and KPN_00779 and KPN_00777.
- ATP [cytoplasm] + Cadmium [cytoplasm] + H2O [cytoplasm] → ADP [cytoplasm] + Cadmium [periplasm] + H+ [cytoplasm] + Phosphate [cytoplasm]. Cadmium (Cd+2) ABC transporter (periplasm) (EC 3.6.3.3, 3.6.3.46), encoded by KPN_03835.
- Cadmium [periplasm] → Cadmium [cytoplasm]. cadmium (+2) transport in via permease (no H+), encoded by KPN_03453.
- Cadmium [cytoplasm] + H+ [periplasm] → Cadmium [periplasm] + H+ [cytoplasm]. cadmium (Cd+2) transport out via proton antiport (periplasm), encoded by KPN_00756 or KPN_04222.
- ATP [cytoplasm] + Co2+ [cytoplasm] + H2O [cytoplasm] → ADP [cytoplasm] + Co2+ [periplasm] + H+ [cytoplasm] + Phosphate [cytoplasm]. Cobalt (Co+2) ABC transporter (periplasm), encoded by KPN_03835.
- Co2+ [periplasm] → Co2+ [cytoplasm]. cobalt transport in via permease (no H+), encoded by KPN_03453 or KPN_04313.
- Co2+ [cytoplasm] + H+ [periplasm] → Co2+ [periplasm] + H+ [cytoplasm]. cobalt (Co+2) transport out via proton antiport (periplasm), encoded by KPN_04222 or KPN_00756.
- ATP [cytoplasm] + H2O [cytoplasm] + potassium [periplasm] → ADP [cytoplasm] + H+ [cytoplasm] + potassium [cytoplasm] + Phosphate [cytoplasm]. Potassium ABC transporter (periplasm) (EC 3.6.3.10, 3.6.3.12), encoded by KPN_00715 and KPN_00716 and KPN_00717.
- H+ [periplasm] + potassium [cytoplasm] → H+ [cytoplasm] + potassium [periplasm]. potassium transport out via proton antiport (periplasm), encoded by KPN_02229 or KPN_00044 or KPN_03736 or KPN_00874.
- H+ [periplasm] + potassium [periplasm] → H+ [cytoplasm] + potassium [cytoplasm]. potassium transport in via proton symport (periplasm), encoded by (KPN_03690 and KPN_01288) or (KPN_04343 and KPN_01288 and KPN_03690) or KPN_04152.
- H+ [periplasm] + Mn2+ [cytoplasm] → H+ [cytoplasm] + Mn2+ [periplasm]. manganese (Mn+2) transport out via proton antiport (periplasm), encoded by KPN_04222 or KPN_00756.
- Mn2+ [periplasm] → Mn2+ [cytoplasm]. manganese transport in via permease (no H+), encoded by KPN_03453.
- ATP [cytoplasm] + H2O [cytoplasm] + nickel [cytoplasm] → ADP [cytoplasm] + H+ [cytoplasm] + nickel [periplasm] + Phosphate [cytoplasm]. Nickle (Ni+2) ABC transporter (periplasm) (EC 3.6.3.24), encoded by KPN_03835.
- nickel [periplasm] → nickel [cytoplasm]. nickel (+2) transport in via permease (no H+), encoded by KPN_04313.
- H+ [periplasm] + nickel [cytoplasm] → H+ [cytoplasm] + nickel [periplasm]. nickle (Ni+2) transport out via proton antiport (periplasm), encoded by KPN_00756 or KPN_04222.
- ATP [cytoplasm] + H2O [cytoplasm] + nickel [periplasm] → ADP [cytoplasm] + H+ [cytoplasm] + nickel [cytoplasm] + Phosphate [cytoplasm]. nickel transport via ABC system (uptake, periplasm) (EC 3.6.3.24), encoded by KPN_04654 or (KPN_03851 and KPN_03853 and KPN_03850 and KPN_03852 and KPN_03854).
- H+ [periplasm] + Nitrite [periplasm] ⇌ H+ [cytoplasm] + Nitrite [cytoplasm]. nitrite transport in via proton symport, reversible (periplasm), encoded by KPN_02215.
- Nitrite [cytoplasm] + Nitrate [periplasm] → Nitrite [periplasm] + Nitrate [cytoplasm]. nitrate transport in via nitrite antiport (periplasm), encoded by KPN_02215.
- ATP [cytoplasm] + H2O [cytoplasm] + Zinc [cytoplasm] → ADP [cytoplasm] + H+ [cytoplasm] + Phosphate [cytoplasm] + Zinc [periplasm]. Zinc (Zn+2) ABC transporter (periplasm) (EC 3.6.3.5), encoded by KPN_03835.
- Zinc [periplasm] → Zinc [cytoplasm]. zinc transport in via permease (no H+), encoded by KPN_03453.
- H+ [periplasm] + Zinc [cytoplasm] → H+ [cytoplasm] + Zinc [periplasm]. zinc (Zn+2) transport out via proton antiport (periplasm), encoded by KPN_00756 or KPN_04222.
- ATP [cytoplasm] + H2O [cytoplasm] + Zinc [periplasm] → ADP [cytoplasm] + H+ [cytoplasm] + Phosphate [cytoplasm] + Zinc [cytoplasm]. zinc (Zn+2) transport via ABC system (periplasm) (EC 3.6.3.5), encoded by KPN_02374 and KPN_02373 and KPN_02372.

Genes: KPN_04738, KPN_04736, KPN_04737, KPN_04739, KPN_02229, KPN_03606, KPN_03835, KPN_00756, KPN_04222, KPN_03453, KPN_00170, KPN_01576, KPN_04313, KPN_00131, KPN_00464, KPN_01213, KPN_00603, KPN_00971, KPN_03779, KPN_02743, KPN_00606, KPN_00607, KPN_00608, KPN_00610, KPN_00166, KPN_00167, KPN_00168, KPN_00715, KPN_00716, KPN_00717, KPN_03690, KPN_01288, KPN_04343, KPN_04152, KPN_00044, KPN_03736, KPN_00874, KPN_04654, KPN_02770, KPN_02771, KPN_02773, KPN_02772, KPN_04008, KPN_00778, KPN_00779, KPN_00777, KPN_SPONT, KPN_02312, KPN_00016, KPN_00414, KPN_03851, KPN_03853, KPN_03850, KPN_03852, KPN_03854, KPN_02215, KPN_03858, KPN_04131, KPN_04130, KPN_04133, KPN_04132, KPN_02374, KPN_02373, KPN_02372